One subsystem of Leptolyngbya_sp.O-77 (paromita98/RECONSTRUCTION-OF-GENOME-SCALE-METABOLIC-MODEL), a genome-scale metabolic model of an organism or community that the file does not name: 13 reactions and 5 genes.

reaction | equation | compartment | EC | gene rule | PMID
4-Carboxymethylenebut-2-en-4-olide lactonohydrolase | H2O + 4-Carboxymethylenebut-2-en-4-olide -> H+ + Maleylacetate | cytosol | 3.1.1.45 | NZ_AP017367_1_1673935_1673219 | -
3-oxoadipate:NAD+ oxidoreductase | H+ + NADH + Maleylacetate -> NAD + 3-Oxoadipate | cytosol | 1.3.1.32 | NZ_AP017367_1_1610147_1608759 or NZ_AP017367_1_3377045_3378466 or NZ_AP017367_1_3406301_3404772 or NZ_AP017367_1_834829_833447 | -
3-oxoadipate:NADP+ oxidoreductase | H+ + NADPH + Maleylacetate -> NADP + 3-Oxoadipate | cytosol | 1.3.1.32 | NZ_AP017367_1_1610147_1608759 or NZ_AP017367_1_3377045_3378466 or NZ_AP017367_1_3406301_3404772 or NZ_AP017367_1_834829_833447 | -
5-fluoromuconolactone lactonohydrolase | H2O + 5-Fluoromuconolactone <-> 2 H+ + Maleylacetate + F- | cytosol | 3.1.1.45 | NZ_AP017367_1_1673935_1673219 | -
4-fluoromuconolactone lactonohydrolase | H2O + 4-Fluoromuconolactone <-> 2 H+ + Maleylacetate + F- | cytosol | 3.1.1.45 | NZ_AP017367_1_1673935_1673219 | -
Protoanemonin lactonohydrolase | H2O + Protoanemonin -> H+ + cis-Acetylacrylate | cytosol | 3.1.1.45 | NZ_AP017367_1_1673935_1673219 | -
rxn03801 | H2O + cis-2-Chlorodienelactone -> H+ + 2-Chloromaleylacetate | cytosol | 3.1.1.45 | NZ_AP017367_1_1673935_1673219 | -
4-carboxymethylenebut-2-en-4-olide lactonohydrolase | H2O + 2,5-Dichloro-carboxymethylenebut-2-en-4-olide -> H+ + 2,5-Dichloro-4-oxohex-2-enedioate | cytosol | 3.1.1.45 | NZ_AP017367_1_1673935_1673219 | -
4-carboxymethylenebut-2-en-4-olide lactonohydrolase | H2O + trans-4-Carboxymethylenebut-2-en-4-olide -> H+ + Maleylacetate | cytosol | 3.1.1.45 | NZ_AP017367_1_1673935_1673219 | -
2,3,5-trichlorodienelactone lactonohydrolase | H2O + 2,3,5-Trichlorodienelactone -> H+ + 2,3,5-Trichloromaleylacetate | cytosol | 3.1.1.45 | NZ_AP017367_1_1673935_1673219 | -
dienelactone hydrolase | H2O + 3-Chloro-2-methyldienelactone -> H+ + 3-Chloro-2-methylmaleylacetate | cytosol | 3.1.1.45 | NZ_AP017367_1_1673935_1673219 | -
dienelactone hydrolase | H2O + 2-Chloro-5-methyl-cis-dienelactone -> H+ + 2-Chloro-5-methylmaleylacetate | cytosol | 3.1.1.45 | NZ_AP017367_1_1673935_1673219 | -
maleylacetate reductase | H+ + NADH + 5-Methylmaleylacetate -> NAD + 2-Methyl-3-oxoadipate | cytosol | 1.3.1.32 | NZ_AP017367_1_1610147_1608759 or NZ_AP017367_1_3377045_3378466 or NZ_AP017367_1_3406301_3404772 or NZ_AP017367_1_834829_833447 | -

Genes: NZ_AP017367_1_1610147_1608759, NZ_AP017367_1_3377045_3378466, NZ_AP017367_1_3406301_3404772, NZ_AP017367_1_834829_833447, NZ_AP017367_1_1673935_1673219

Subsystem: 3-chlorocatechol degradation I (ortho)